One subsystem of myb71 (jotech/gapseq), a genome-scale metabolic model of an organism or community that the file does not name: 14 reactions and 20 genes.

reaction | equation | compartment | EC | gene rule | PMID
3-Hydroxypropionyl-CoA hydro-lyase | 3-Hydroxypropanoyl-CoA <-> H2O + Acrylyl-CoA | cytosol | 4.2.1.116 | MYb71_1_2749 or MYb71_1_937 or MYb71_2_1230 or MYb71_2_815 | -
rxn02261 | H2O + 3-Hydroxypropanoyl-CoA -> 2 H+ + CoA + Hydracrylic acid | cytosol | 3.1.2.4 | MYb71_1_2749 or MYb71_1_850 | -
3-hydroxypropanoate:NAD+ oxidoreductase | NAD + Hydracrylic acid <-> H+ + NADH + 3-Oxopropanoate | cytosol | 1.1.1.59 | MYb71_1_2009 or MYb71_1_2576 or MYb71_1_602 or MYb71_2_701 | -
3-Oxopropanoate:NAD+ oxidoreductase (decarboxylating, CoA-acetylating) | NAD + CoA + 3-Oxopropanoate -> CO2 + NADH + Acetyl-CoA | cytosol | 1.2.1.18 | MYb71_1_209 or MYb71_1_215 or MYb71_1_2166 or MYb71_1_2357 or MYb71_1_2579 or MYb71_1_410 or MYb71_1_601 or MYb71_2_1903 or MYb71_2_260 or MYb71_2_757 | -
3-Oxopropanoate:NADP+ oxidoreductase (decarboxylating, CoA-acetylating) | NADP + CoA + 3-Oxopropanoate -> CO2 + NADPH + Acetyl-CoA | cytosol | 1.2.1.18 | MYb71_1_209 or MYb71_1_215 or MYb71_1_2166 or MYb71_1_2357 or MYb71_1_2579 or MYb71_1_410 or MYb71_1_601 or MYb71_2_1903 or MYb71_2_260 or MYb71_2_757 | -
3-oxopropanoate:NADP+ oxidoreductase (CoA-malonylating) | NADP + CoA + 3-Oxopropanoate <-> H+ + NADPH + Malonyl-CoA | cytosol | 1.2.1.18 | MYb71_1_209 or MYb71_1_215 or MYb71_1_2166 or MYb71_1_2357 or MYb71_1_2579 or MYb71_1_410 or MYb71_1_601 or MYb71_2_1903 or MYb71_2_260 or MYb71_2_757 | -
3-Hydroxy-2-methylpropanoyl-CoA hydrolase | H2O + 3-Hydroxyisobutyryl-CoA -> 2 H+ + CoA + 3-Hydroxyisobutyrate | cytosol | 3.1.2.4 | MYb71_1_2749 or MYb71_1_850 | -
(S)-3-Hydroxyisobutyryl-CoA hydrolase | H2O + (S)-3-Hydroxyisobutyryl-CoA -> H+ + CoA + 3-Hydroxyisobutyrate | cytosol | 3.1.2.4 | MYb71_1_2749 or MYb71_1_850 | -
acyl-CoA oxidase (octadecanoyl-CoA), peroxisomal | H+ + O2 + strcoa -> H2O2 + (2E)-Octadecenoyl-CoA | cytosol | 1.3.3.6 | MYb71_1_1339 | -
acyl-CoA oxidase (hexadecanoyl-CoA), peroxisomal | O2 + Palmitoyl-CoA -> H2O2 + (2E)-Hexadecenoyl-CoA | cytosol | 1.3.3.6 | MYb71_1_1339 | -
acyl-CoA oxidase | O2 + Myristoyl-CoA -> H2O2 + (2E)-Tetradecenoyl-CoA | cytosol | 1.3.3.6 | MYb71_1_1339 | -
acyl-CoA oxidase (dodecanoyl-CoA), peroxisomal | O2 + Lauroyl-CoA -> H2O2 + (2E)-Dodecenoyl-CoA | cytosol | 1.3.3.6 | MYb71_1_1339 | -
acyl-CoA oxidase (decanoyl-CoA), peroxisomal | O2 + Decanoyl-CoA -> H2O2 + (2E)-Decenoyl-CoA | cytosol | 1.3.3.6 | MYb71_1_1339 | -
3-Hydroxy-2-methylpropanoyl-CoA hydrolase | H2O + 3-Hydroxyisobutyryl-CoA -> 2 H+ + CoA + (2R)-3-hydroxy-2-methylpropanoate | cytosol | 3.1.2.4 | MYb71_1_2749 or MYb71_1_850 | -

Genes: MYb71_1_209, MYb71_1_215, MYb71_1_2166, MYb71_1_2357, MYb71_1_2579, MYb71_1_410, MYb71_1_601, MYb71_2_1903, MYb71_2_260, MYb71_2_757, MYb71_1_2009, MYb71_1_2576, MYb71_1_602, MYb71_2_701, MYb71_1_2749, MYb71_1_937, MYb71_2_1230, MYb71_2_815, MYb71_1_850, MYb71_1_1339

Subsystem: propanoyl-CoA degradation II